One subsystem of bg11-EX_photon_e478.046-treatment_6h_39Context_Model (extrevaro/e-merlin), a genome-scale metabolic model of an organism or community that the file does not name: 19 reactions and 21 genes.
The model file names no subsystems; reactions are grouped by the subsystem or pathway that their identifiers have in BiGG, VMH, KEGG or MetaCyc, so a group may be only a fragment of its pathway.

- H2O + Indole 3 acetamide C10H10N2O -> Ammonium + Indole 3 acetate C10H8NO2 in the cytosol. Amidase (EC 3.5.1.4), encoded by SGL_RS15160.
- H2O + 2 Phenylacetamide C8H9NO -> Ammonium + Phenylacetic acid in the cytosol. Amidase (EC 3.5.1.11, 3.5.1.4), encoded by SGL_RS15160.
- H2O + D-Erythrose 4-phosphate + Phosphoenolpyruvate -> Phosphate + 2-Dehydro-3-deoxy-D-arabino-heptonate 7-phosphate in the cytosol. 3-deoxy-D-arabino-heptulosonate 7-phosphate synthetase (EC 2.5.1.54), encoded by SGL_RS03435.
- 2-Dehydro-3-deoxy-D-arabino-heptonate 7-phosphate -> Phosphate + 3-Dehydroquinate in the cytosol. 3-dehydroquinate synthase (EC 4.2.3.4), encoded by SGL_RS09600.
- 3-Dehydroquinate -> H2O + 3-Dehydroshikimate in the cytosol. 3-dehydroquinate dehydratase, irreversible (EC 4.2.1.10), encoded by SGL_RS06095.
- H+ + Nicotinamide adenine dinucleotide phosphate - reduced + 3-Dehydroshikimate -> Nicotinamide adenine dinucleotide phosphate + Shikimate in the cytosol. Shikimate dehydrogenase (EC 1.1.1.25, 1.1.1.282), encoded by SGL_RS17415.
- ATP C10H12N5O13P3 + Shikimate -> ADP C10H12N5O10P2 + H+ + Shikimate 5-phosphate in the cytosol. Shikimate kinase (EC 2.7.1.71), encoded by SGL_RS03075.
- Phosphoenolpyruvate + Shikimate 5-phosphate -> Phosphate + 5-O-(1-Carboxyvinyl)-3-phosphoshikimate in the cytosol. 3-phosphoshikimate 1-carboxyvinyltransferase (EC 2.5.1.19), encoded by SGL_RS11755.
- 5-O-(1-Carboxyvinyl)-3-phosphoshikimate -> Phosphate + Chorismate in the cytosol. Chorismate synthase (EC 4.2.3.5), encoded by SGL_RS06190.
- Chorismate -> Prephenate in the cytosol. Chorismate mutase (EC 5.4.99.5), encoded by SGL_RS15675.
- Nicotinamide adenine dinucleotide + Prephenate -> Nicotinamide adenine dinucleotide - reduced + 3-(4-Hydroxyphenyl)pyruvate + CO2 in the cytosol. Prephenate dehydrogenase (EC 1.3.1.12), encoded by SGL_RS09070.
- 2-Oxoglutarate + L-Tyrosine <-> 3-(4-Hydroxyphenyl)pyruvate + L-Glutamate in the cytosol. Tyrosine transaminase (EC 2.6.1.1, 2.6.1.5, 2.6.1.57), encoded by SGL_RS08515 or SGL_RS13785 or SGL_RS16530.
- 2-Oxoglutarate + L-Phenylalanine <-> L-Glutamate + Phenylpyruvate in the cytosol. Phenylalanine transaminase (EC 2.6.1.1, 2.6.1.5, 2.6.1.57), encoded by SGL_RS08515 or SGL_RS13785 or SGL_RS16530.
- H+ + Prephenate -> H2O + CO2 + Phenylpyruvate in the cytosol. Prephenate dehydratase (EC 4.2.1.51, 4.2.1.91), encoded by SGL_RS03135.
- L-Glutamine + Chorismate -> H+ + L-Glutamate + Pyruvate + Anthranilate in the cytosol. Anthranilate synthase (EC 4.1.3.27), encoded by SGL_RS02440 and SGL_RS13880.
- 5-Phospho-alpha-D-ribose 1-diphosphate + Anthranilate -> Diphosphate + N-(5-Phospho-D-ribosyl)anthranilate in the cytosol. Anthranilate phosphoribosyltransferase (EC 2.4.2.18), encoded by SGL_RS07485.
- N-(5-Phospho-D-ribosyl)anthranilate -> 1-(2-Carboxyphenylamino)-1-deoxy-D-ribulose 5-phosphate in the cytosol. Phosphoribosylanthranilate isomerase (irreversible) (EC 5.3.1.24), encoded by SGL_RS12060.
- H+ + 1-(2-Carboxyphenylamino)-1-deoxy-D-ribulose 5-phosphate -> H2O + CO2 + C'-(3-Indolyl)-glycerol 3-phosphate in the cytosol. Indole-3-glycerol-phosphate synthase (EC 4.1.1.48), encoded by SGL_RS16890.
- C'-(3-Indolyl)-glycerol 3-phosphate + L-Serine -> H2O + Glyceraldehyde 3-phosphate + L-Tryptophan in the cytosol. Tryptophan synthase (indoleglycerol phosphate) (EC 4.2.1.20), encoded by SGL_RS03395 and SGL_RS16740.

Subsystem: Tyrosine, Tryptophan, and Phenylalanine Metabolism